Path2Models BMID000000141751: genome-scale metabolic model of Propionibacterium acnes (strain SK137)
Generated automatically from KEGG and MetaCyc with the SuBliMinaL Toolbox for the Path2Models project (PMID 24180668). The file also holds 1581 placeholder transport steps without genes, one for each metabolite, which are not listed.

The model has 1552 reactions, 3104 metabolites and 1126 genes. Metabolites by compartment: intracellular 1536, extracellular 1535, biomass 33.
The model assigns no subsystems; reactions are grouped by the KEGG pathway of their KEGG reaction, so a group may be only a fragment of its pathway. Arrows are two-way because the pipeline did not curate directions.

Subsystems (reactions, genes):
- Reactions with no subsystem: 584, 333
- Purine metabolism: 77, 94
- Pyrimidine metabolism: 69, 70
- Porphyrin and chlorophyll metabolism: 51, 59
- Glycolysis / Gluconeogenesis: 41, 70
- Arginine and proline metabolism: 41, 52
- Fatty acid biosynthesis: 36, 9
- Amino sugar and nucleotide sugar metabolism: 34, 58
- Nicotinate and nicotinamide metabolism: 33, 18
- Pyruvate metabolism: 31, 45
- Alanine, aspartate and glutamate metabolism: 30, 47
- Carbon fixation pathways in prokaryotes: 27, 54
- Glycine, serine and threonine metabolism: 26, 48
- Starch and sucrose metabolism: 26, 33
- One carbon pool by folate: 26, 20
- Phenylalanine, tyrosine and tryptophan biosynthesis: 26, 31
- Aminoacyl-tRNA biosynthesis: 26, 49
- Pentose phosphate pathway: 24, 45
- Citrate cycle (TCA cycle): 24, 37
- Valine, leucine and isoleucine biosynthesis: 24, 14
- Folate biosynthesis: 24, 16
- Methane metabolism: 20, 51
- Histidine metabolism: 20, 32
- Carbon fixation in photosynthetic organisms: 19, 32
- Valine, leucine and isoleucine degradation: 19, 19
- Fructose and mannose metabolism: 18, 34
- Glyoxylate and dicarboxylate metabolism: 18, 32
- Nitrogen metabolism: 18, 22
- Pantothenate and CoA biosynthesis: 18, 18
- Terpenoid backbone biosynthesis: 18, 21
- Cysteine and methionine metabolism: 17, 22
- Phenylalanine metabolism: 17, 8
- Galactose metabolism: 16, 26
- Propanoate metabolism: 16, 14
- Pentose and glucuronate interconversions: 16, 21
- Lysine biosynthesis: 16, 25
- Peptidoglycan biosynthesis: 16, 22
- Vitamin B6 metabolism: 16, 9
- Tyrosine metabolism: 15, 10
- Biotin metabolism: 14, 12
- Inositol phosphate metabolism: 12, 9
- Ubiquinone and other terpenoid-quinone biosynthesis: 12, 14
- Glycerophospholipid metabolism: 12, 23
- Butanoate metabolism: 11, 21
- Glycerolipid metabolism: 10, 15
- Thiamine metabolism: 10, 16
- Riboflavin metabolism: 10, 10
- Fatty acid degradation: 9, 6
- Tryptophan metabolism: 9, 9
- Ascorbate and aldarate metabolism: 7, 13
- Biosynthesis of unsaturated fatty acids: 7, 8
- Aminobenzoate degradation: 7, 5
- Fatty acid elongation: 7, 6
- Glutathione metabolism: 6, 10
- D-Glutamine and D-glutamate metabolism: 6, 18
- C5-Branched dibasic acid metabolism: 6, 9
- Selenocompound metabolism: 6, 4
- Streptomycin biosynthesis: 6, 5
- Dioxin degradation: 5, 1
- Styrene degradation: 4, 2
- beta-Alanine metabolism: 4, 2
- Chloroalkane and chloroalkene degradation: 4, 2
- Lipoic acid metabolism: 4, 2
- alpha-Linolenic acid metabolism: 4, 2
- Lysine degradation: 3, 4
- Benzoate degradation: 3, 3
- Biosynthesis of siderophore group nonribosomal peptides: 3, 6
- Cyanoamino acid metabolism: 3, 5
- Glucosinolate biosynthesis: 3, 2
- Isoquinoline alkaloid biosynthesis: 3, 4
- Xylene degradation: 3, 2
- Sphingolipid metabolism: 3, 3
- Polycyclic aromatic hydrocarbon degradation: 3, 2
- Glycosaminoglycan degradation: 3, 2
- Biosynthesis of type II polyketide products: 3, 0
- Taurine and hypotaurine metabolism: 2, 9
- Sulfur metabolism: 2, 4
- Novobiocin biosynthesis: 2, 5
- Tropane, piperidine and pyridine alkaloid biosynthesis: 2, 2
- Caprolactam degradation: 2, 1
- D-Alanine metabolism: 2, 6
- Toluene degradation: 2, 2
- Naphthalene degradation: 2, 1
- Limonene and pinene degradation: 2, 1
- Glycosphingolipid biosynthesis - ganglio series: 2, 1
- Retinol metabolism: 2, 1
- Chlorocyclohexane and chlorobenzene degradation: 1, 1
- Benzoxazinoid biosynthesis: 1, 3
- Butirosin and neomycin biosynthesis: 1, 1
- Polyketide sugar unit biosynthesis: 1, 1
- Tetracycline biosynthesis: 1, 1
- Aflatoxin biosynthesis: 1, 1
- Zeatin biosynthesis: 1, 1
- N-Glycan biosynthesis: 1, 1
- Ethylbenzene degradation: 1, 1
- Phosphonate and phosphinate metabolism: 1, 1
- Biosynthesis of ansamycins: 1, 1
- Geraniol degradation: 1, 1
- Atrazine degradation: 1, 1

Biomass reaction BIOMASS_REACTION: glycine + L-tyrosine zwitterion + L-aspartate(1-) + L-lysinium(1+) + L-threonine zwitterion + L-isoleucine zwitterion + L-leucine zwitterion + L-valine zwitterion + L-argininium(1+) + L-asparagine zwitterion + glutamate(1-) + L-glutamine zwitterion + L-proline + L-histidine zwitterion + L-alanine zwitterion + L-serine + L-cysteine zwitterion + L-methionine zwitterion + L-phenylalanine + L-tryptophan zwitterion + AMP + GMP(3-) + CMP + UMP(2-) + dAMP + dGMP(2-) + dCMP(2-) + dTMP + glycogen + ATP => ADP + phosphate + biomass